Alanine and aspartate metabolism in Helicobacter pylori CPY1962
Subsystem of AGORA2 Helicobacter pylori CPY1962, a genome-scale metabolic model of Helicobacter pylori CPY1962, version 2.01. It holds 10 reactions and 10 genes.
Reactions are grouped by the subsystem they have in other AGORA2 strains.

- L-alanine + H2O + NAD+ -> H+ + NADH + Ammonium + Pyruvate in the cytoplasm. L-alanine dehydrogenase (EC 1.4.1.1), encoded by 992016.3.143.peg.
- L-alanine <-> D-alanine in the cytoplasm. Alanine Racemase (EC 5.1.1.1), encoded by 992016.3.1301.peg.
- 2 D-alanine + ATP -> ADP + D-Alanyl-D-alanine + H+ + phosphate in the cytoplasm. D-alanine--D-alanine ligase (EC 6.3.2.4), no gene assigned.
- D-alanine + FAD + H2O -> FADH2 + Ammonium + Pyruvate in the cytoplasm. D-Amino acid dehydrogenase (EC 1.4.99.1), encoded by AYS26_RS06155.
- N(omega)-(L-Arginino)succinate <-> L-arginine + Fumarate in the cytoplasm. Argininosuccinate Lyase (EC 4.3.2.1), encoded by 992016.3.765_25.peg.
- L-aspartate + ATP + Ammonium -> ADP + L-asparagine + H+ + phosphate in the cytoplasm. L Aspartate ammonia ligase ADP forming, irreversible, encoded by WP_001197206.1.
- L-asparagine + H+ + Hydroxylamine <-> L-Aspartylhydroxamate + Ammonium in the cytoplasm. L-Asparagine:hydroxylamine gamma-aspartyltransferase, encoded by WP_000117372.1.
- L-asparagine + H2O -> L-aspartate + Ammonium in the cytoplasm. L-Asparagine Amidohydrolase / Cyanoamino Acid Metabolism / Nitrogen Metabolism Ec:3.5.1.1 Ec:3.5.1.38, encoded by 992016.3.1114_15.peg.
- L-aspartate -> Fumarate + Ammonium in the cytoplasm. L-aspartase (EC 4.3.1.1), encoded by WP_001217478.1 or AYS26_RS05110.
- 2-Oxoglutarate + L-aspartate <-> L-glutamate + Oxaloacetate in the cytoplasm. Aspartate Transaminase (EC 2.6.1.1), encoded by 992016.3.1070.peg.